Path2Models BMID000000141333: D-Alanine metabolism
Organism: Buchnera aphidicola subsp. Schizaphis graminum (strain Sg)
1 reaction and 1 gene.
The model assigns no subsystems; reactions are grouped by the KEGG pathway of their KEGG reaction, so a group may be only a fragment of its pathway. Arrows are two-way because the pipeline did not curate directions.

1. D-alanine:D-alanine ligase (ADP-forming) (MNXR614_i), EC 6.3.2.4
   H(+) + D-alanyl-D-alanine + ADP + phosphate <=> 2 D-alanine zwitterion + ATP  (intracellular)
   Genes: BUSG_RS01095